AGORA2 Escherichia coli E1167: Drug metabolism
Organism: Escherichia coli E1167
184 reactions and 3 genes.

1. 1-hydroxy S-ibuprofen beta-glucuronidase (1HIBUP_S_GLCAASE)
   1-hydroxy S-ibuprofen-glucuronide + H2O -> 1-hydroxy S-ibuprofen + D-glucuronate + H+  (cytosol)
   Genes: 656372.3.828_56.peg

2. 1-OH-midazolam-glucuronide beta-glucuronidase (1HMDGLUC_GLCAASE)
   1-OH-midazolam-glucuronide + H2O -> 1-OH-midazolam + D-glucuronate  (cytosol)
   Genes: 656372.3.828_56.peg

3. 2-hydroxy-atorvastatin-acyl-glucuronide beta-glucuronidase (2HATVACIDGLUC_GLCAASE)
   2-hydroxy-atorvastatin-acyl-glucuronide + H2O -> 2-hydroxy-atorvastatin-acid / ortho-hydroxy-atorvastatin acid + D-glucuronate + H+  (cytosol)
   Genes: 656372.3.828_56.peg

4. 2-hydroxy-atorvastatin-lactone-glucuronide beta-glucuronidase (2HATVLACGLUC_GLCAASE)
   2-hydroxy-atorvastatin-lactone-glucuronide + H2O -> 2-hydroxy-atorvastatin-lactone / ortho-hydroxy-atorvastatin lactone + D-glucuronate  (cytosol)
   Genes: 656372.3.828_56.peg

5. 2-hydroxy-S-ibuprofen beta-glucuronidase (2HIBUP_S_GLCAASE)
   2-hydroxy S-ibuprofen-glucuronide + H2O -> 2-hydroxy-S-ibuprofen + D-glucuronate + H+  (cytosol)
   Genes: 656372.3.828_56.peg

6. 2-Hydroxy Carbamazepine Glucuronide beta-glucuronidase (2OH_CBZ_GLC_GLCAASE)
   2-Hydroxy Carbamazepine Glucuronide + H2O -> 2-Hydroxycarbamazepine + D-glucuronate  (cytosol)
   Genes: 656372.3.828_56.peg

7. 2-Hydroxymetronidazole Glucuronide beta-glucuronidase (2OH_MTZ_GLC_GLCAASE)
   2-Hydroxymetronidazole Glucuronide + H2O -> 2-Hydroxymetronidazole + D-glucuronate  (cytosol)
   Genes: 656372.3.828_56.peg

8. 3-hydroxy S-ibuprofen beta-glucuronidase (3HIBUP_S_GLCAASE)
   3-hydroxy S-ibuprofen-glucuronide + H2O -> 3-hydroxy S-ibuprofen + D-glucuronate + H+  (cytosol)
   Genes: 656372.3.828_56.peg

9. 3-Hydroxy Carbamazepine Glucuronide beta-glucuronidase (3OH_CBZ_GLC_GLCAASE)
   3-Hydroxy Carbamazepine Glucuronide + H2O -> 3-Hydroxycarbamazepine + D-glucuronate  (cytosol)
   Genes: 656372.3.828_56.peg

10. 3-Hydroxydesloratadine Glucuronide beta-glucuronidase (3OH_DLOR_GLC_GLCAASE)
   3-Hydroxydesloratadine Glucuronide + H2O -> 3-Hydroxydesloratadine + D-glucuronate  (cytosol)
   Genes: 656372.3.828_56.peg

11. 3-Hydroxy N-Desethylamiodarone Glucuronide (3-Hydroxy_MDEA_Glc) (M15) beta-glucuronidase (3OH_MDEA_GLC_GLCAASE)
   3-Hydroxy N-Desethylamiodarone Glucuronide (3-Hydroxy_MDEA_Glc) (M15) + H2O -> 3-Hydroxy N-Desethylamiodarone (3-Hydroxy_MDEA) (M8) + D-glucuronate  (cytosol)
   Genes: 656372.3.828_56.peg

12. 3-Hydroxymorphinan O-Glucuronide beta-glucuronidase (3OH_MXN_GLC_GLCAASE)
   3-Hydroxymorphinan O-Glucuronide + H2O -> 3-Hydroxymorphinan + D-glucuronate  (cytosol)
   Genes: 656372.3.828_56.peg

13. 4-Dehydroxytempol 1-O-Glucuronide beta-glucuronidase (4DH_TPNO_1GLC_GLCAASE)
   4-Dehydroxytempol 1-O-Glucuronide + H2O -> 4-Dehydroxytempol + D-glucuronate + H+  (cytosol)
   Genes: 656372.3.828_56.peg

14. 4-OH-midazolam-glucuronide beta-glucuronidase (4HMDGLUC_GLCAASE)
   4-OH-midazolam-glucuronide + H2O -> 4-OH-midazolam + D-glucuronate  (cytosol)
   Genes: 656372.3.828_56.peg

15. 4-Hydroxydiclofenac Glucuronide beta-glucuronidase (4OH_DCF_GLC_GLCAASE)
   4-Hydroxydiclofenac Glucuronide + H2O -> 4-Hydroxydiclofenac + D-glucuronate + H+  (cytosol)
   Genes: 656372.3.828_56.peg

16. 4-Hydroxybenzyl Ketoprofen Glucuronide beta-glucuronidase (4OH_KP_GLC_GLCAASE)
   4-Hydroxybenzyl Ketoprofen Glucuronide + H2O -> 4-Hydroxybenzyl Ketoprofen + D-glucuronate + H+  (cytosol)
   Genes: 656372.3.828_56.peg

17. 4-Hydroxy Levamisole Glucuronide beta-glucuronidase (4OH_LEVOLE_GLC_GLCAASE)
   4-Hydroxy Levamisole Glucuronide + H2O -> 4-Hydroxy Levamisole (M1) + D-glucuronate  (cytosol)
   Genes: 656372.3.828_56.peg

18. 4-Hydroxymethamphetamine Glucuronide beta-glucuronidase (4OH_METH_GLC_GLCAASE)
   4-Hydroxymethamphetamine Glucuronide + H2O -> 4-Hydroxymethamphetamine + D-glucuronate + H+  (cytosol)
   Genes: 656372.3.828_56.peg

19. 4-Hydroxypropranolol Glucuronide beta-glucuronidase (4OH_PROPL_GLC_GLCAASE)
   4-Hydroxypropranolol Glucuronide + H2O -> 4-Hydroxypropanolol + D-glucuronate  (cytosol)
   Genes: 656372.3.828_56.peg

20. 4-Hydroxy Triazolam Glucuronide beta-glucuronidase (4OH_TRZ_GLC_GLCAASE)
   4-Hydroxy Triazolam Glucuronide + H2O -> 4-Hydroxytriazolam + D-glucuronate  (cytosol)
   Genes: 656372.3.828_56.peg

21. 4-Hydroxyvoriconazole Glucuronide beta-glucuronidase (4OH_VCZ_GLC_GLCAASE)
   4-Hydroxyvoriconazole Glucuronide + H2O -> 4-Hydroxyvoriconazole + D-glucuronate + H+  (cytosol)
   Genes: 656372.3.828_56.peg

22. 5-hydroxy-fluvastatin-glucuronide beta-glucuronidase (5OHFVSGLU_GLCAASE)
   5-hydroxy-fluvastatin-glucuronide + H2O -> 5-hydroxy-fluvastatin + D-glucuronate  (cytosol)
   Genes: 656372.3.828_56.peg

23. 5-Hydroxy-Sulfapyridine-O-Glucuronide beta-glucuronidase (5OH_SULFP_GLC_GLCAASE)
   5-Hydroxy-Sulfapyridine-O-Glucuronide + H2O -> 5-Hydroxy-Sulfapyridine + D-glucuronate + H+  (cytosol)
   Genes: 656372.3.828_56.peg

24. 6-beta-OH-gliclazide-glucuronide beta-glucuronidase (6BHGLZGLC_GLCAASE)
   6-beta-OH-gliclazide-glucuronide + H2O -> 6-beta-OH-gliclazide + D-glucuronate  (cytosol)
   Genes: 656372.3.828_56.peg

25. 6-hydroxy-fluvastatin-glucuronide beta-glucuronidase (6OHFVSGLU_GLCAASE)
   6-hydroxy-fluvastatin-glucuronide + H2O -> 6-hydroxy-fluvastatin + D-glucuronate  (cytosol)
   Genes: 656372.3.828_56.peg

26. 7-beta-OH-gliclazide beta-glucuronidase (7BHGLZ_GLCAASE)
   7-beta-OH-gliclazide-glucuronide + H2O -> 7-beta-OH-gliclazide + D-glucuronate  (cytosol)
   Genes: 656372.3.828_56.peg

27. 7-hydroxy-Efavirenz Glucuronide beta-glucuronidase (7OH_EFV_GLC_GLCAASE)
   7-hydroxy-Efavirenz Glucuronide + H2O -> 7-hydroxy-Efavirenz + D-glucuronate + H+  (cytosol)
   Genes: 656372.3.828_56.peg

28. 8 14-Dihydroxyefavirenz Glucuronide beta-glucuronidase (814DIOH_EFV_GLC_GLCAASE)
   8,14-Dihydroxyefavirenz Glucuronide + H2O -> 8,14-Dihydroxyefavirenz + D-glucuronate + H+  (cytosol)
   Genes: 656372.3.828_56.peg

29. 8-hydroxy-Efavirenz Glucuronide beta-glucuronidase (8OH_EFV_GLC_GLCAASE)
   8-hydroxy-Efavirenz Glucuronide + H2O -> 8-hydroxy-Efavirenz + D-glucuronate + H+  (cytosol)
   Genes: 656372.3.828_56.peg

30. 5-aminosalicylic acid acetylation (AC5ASAc)
   5-Aminosalicylic Acid (Mesalamine) + Acetyl-CoA -> N-Acetyl-5-Aminosalicylic Acid + CoA  (cytosol)
   Genes: 656372.3.697_48.peg

31. Acetaminophen glucuronide beta-glucuronidase (ACMPGLU_GLCAASE)
   Acetaminophen glucuronide + H2O -> acetaminophen/ paracetamol + D-glucuronate  (cytosol)
   Genes: 656372.3.828_56.peg

32. Acetaminophen Glucuronide beta-glucuronidase (ACMP_GLC_GLCAASE)
   Acetaminophen Glucuronide + H2O -> acetaminophen/ paracetamol + D-glucuronate  (cytosol)
   Genes: 656372.3.828_56.peg

33. Acetyl 4-Aminobenzoylglycine Glucuronide beta-glucuronidase (AC_AMN_B_GLY_GLC_GLCAASE)
   Acetyl 4-Aminobenzoylglycine Glucuronide + H2O -> Acetyl 4-Aminobenzoylglycine + D-glucuronate  (cytosol)
   Genes: 656372.3.828_56.peg

34. Glycerone Phosphate Phosphohydrolase (Fostamatinib), periplasmatic (ALKP_R788epp)
   O2 [periplasm] + R788 (Fostamatinib) [periplasm] -> CO2 [periplasm] + H+ [cytosol] + phosphate [cytosol] + R406 [periplasm]

35. 4-Hydroxyalprazolam Glucuronide beta-glucuronidase (ALPZ_4OH_GLC_GLCAASE)
   4-Hydroxyalprazolam Glucuronide + H2O -> 4-Hydroxyalprazolam + D-glucuronate  (cytosol)
   Genes: 656372.3.828_56.peg

36. Alpha-Hydroxyalprazolam Glucuronide beta-glucuronidase (ALPZ_AOH_GLC_GLCAASE)
   Alpha-Hydroxyalprazolam Glucuronide + H2O -> Alpha-Hydroxyalprazolam + D-glucuronate  (cytosol)
   Genes: 656372.3.828_56.peg

37. Desmethylalfentanil Glucuronide (AM14 Glucuronide) beta-glucuronidase (AM14_GLC_GLCAASE)
   Desmethylalfentanil Glucuronide (AM14 Glucuronide) + H2O -> Desmethylalfentanil (AM14) + D-glucuronate + H+  (cytosol)
   Genes: 656372.3.828_56.peg

38. AM1c-glucuronide (cyclosporine) beta-glucuronidase (AM1CGLC_GLCAASE)
   AM1c-glucuronide (cyclosporine) + H2O -> AM1c (cyclosporine) + D-glucuronate  (cytosol)
   Genes: 656372.3.828_56.peg

39. N-(4-Hydroxyphenyl)Propanamide Glucuronide (AM5 Glucuronide) beta-glucuronidase (AM5_GLC_GLCAASE)
   N-(4-Hydroxyphenyl)Propanamide Glucuronide (AM5 Glucuronide) + H2O -> N-(4-Hydroxyphenyl)Propanamide (AM5) + D-glucuronate + H+  (cytosol)
   Genes: 656372.3.828_56.peg

40. Desmethylnoralfentanil Glucuronide (AM6 Glucuronide) beta-glucuronidase (AM6_GLC_GLCAASE)
   Desmethylnoralfentanil Glucuronide (AM6 Glucuronide) + H2O -> Desmethylnoralfentanil (AM6) + D-glucuronate + H+  (cytosol)
   Genes: 656372.3.828_56.peg

41. Carboxylamiodarone Glucuronide (M19) beta-glucuronidase (AMIO_C_GLC_GLCAASE)
   Carboxylamiodarone Glucuronide (M19) + H2O -> Carboxylamiodarone (M12) + D-glucuronate + H+  (cytosol)
   Genes: 656372.3.828_56.peg

42. Amiodarone Glucuronide (M16) beta-glucuronidase (AMIO_GLC_GLCAASE)
   Amiodarone Glucuronide (M16) + H2O -> Amiodarone + D-glucuronate + H+  (cytosol)
   Genes: 656372.3.828_56.peg

43. Amantadine M6 Glucuronide beta-glucuronidase (AMNTD_M6_GLC_GLCAASE)
   Amantadine M6 Glucuronide + H2O -> Oxidation Product Of M3 M6 + D-glucuronate  (cytosol)
   Genes: 656372.3.828_56.peg

44. 4-Aminobenzoylglycine Glucuronide beta-glucuronidase (AMN_B_GLY_GLC_GLCAASE)
   4-Aminobenzoylglycine Glucuronide + H2O -> 4-Aminobenzoylglycine + D-glucuronate  (cytosol)
   Genes: 656372.3.828_56.peg

45. atorvastatin-acyl-glucuronide / G2 beta-glucuronidase (ATVACYLGLUC_GLCAASE)
   atorvastatin-acyl-glucuronide / G2 -> atorvastatin-lactone + D-glucuronate  (cytosol)
   Genes: 656372.3.828_56.peg

46. atorvastatin-ether-glucuronide -G1 beta-glucuronidase (ATVETHGLUC_GLCAASE)
   atorvastatin-ether-glucuronide -G1 + 2 H2O -> atorvastatin-acid + 2 D-glucuronate  (cytosol)
   Genes: 656372.3.828_56.peg

47. atorvastatin-lactone-ether-glucuronide / G3 beta-glucuronidase (ATVLACGLUC_GLCAASE)
   atorvastatin-lactone-ether-glucuronide / G3 + H2O -> atorvastatin-lactone + D-glucuronate  (cytosol)
   Genes: 656372.3.828_56.peg

48. Bis-(P-Hydroxy-Phenyl)-Pyridyl-2-Methane Glucuronide beta-glucuronidase (BHPM_GLC_GLCAASE)
   Bis-(P-Hydroxy-Phenyl)-Pyridyl-2-Methane Glucuronide + H2O -> (Bis-(P-Hydroxyphenyl)-Pyridyl-2-Methane + D-glucuronate + H+  (cytosol)
   Genes: 656372.3.828_56.peg

49. BILR M10 beta-glucuronidase (BILR_M10_GLCAASE)
   BILR M10 + H2O -> BILR 355 + D-glucuronate + H+  (cytosol)
   Genes: 656372.3.828_56.peg

50. BILR M12 beta-glucuronidase (BILR_M12_GLCAASE)
   BILR M12 + H2O -> BILR M7 + D-glucuronate + H+  (cytosol)
   Genes: 656372.3.828_56.peg

51. BILR M15 beta-glucuronidase (BILR_M15_GLCAASE)
   BILR M15 + H2O -> BILR M14 + D-glucuronate + H+  (cytosol)
   Genes: 656372.3.828_56.peg

52. BILR M16 beta-glucuronidase (BILR_M16_GLCAASE)
   BILR M16 + H2O -> BILR 355 + D-glucuronate + H+  (cytosol)
   Genes: 656372.3.828_56.peg

53. Bosentan Glucuronide beta-glucuronidase (BSN_GLC_GLCAASE)
   Bosentan Glucuronide + H2O -> Bosentan + D-glucuronate + H+  (cytosol)
   Genes: 656372.3.828_56.peg

54. Benzoic Acid Glucuronide beta-glucuronidase (BZ_GLC_GLCAASE)
   Benzoic Acid Glucuronide + H2O -> benzoate + D-glucuronate + H+  (cytosol)
   Genes: 656372.3.828_56.peg

55. Chloramphenicol Microbiota nitroreduction, periplasmatic (CAP_NRepp)
   Chloramphenicol [periplasm] + H+ [cytosol] + NADPH [cytosol] <-> H2O [cytosol] + NADP+ [cytosol] + Nitrosochloramphenicol [periplasm]

56. S-carboxy ibuprofen beta-glucuronidase (CARIBUP_S_GLCAASE)
   S-carboxy ibuprofen glucuronide + H2O -> S-carboxy ibuprofen + D-glucuronate + H+  (cytosol)
   Genes: 656372.3.828_56.peg

57. Carbamazepine Glucuronide beta-glucuronidase (CBZ_GLC_GLCAASE)
   Carbamazepine Glucuronide + H2O -> Carbamazepine + D-glucuronate  (cytosol)
   Genes: 656372.3.828_56.peg

58. Cytochrome Cbb3 oxidase (Ubiquinol), periplasmatic (CCOuqpp)
   4 H+ [cytosol] + 0.5 O2 [cytosol] + Ubiquinol-8 [cytosol] -> H2O [cytosol] + 4 H+ [periplasm] + Ubiquinone-8 [cytosol]

59. CD6168 Glucuronide beta-glucuronidase (CD6168_GLC_GLCAASE)
   CD6168 Glucuronide + H2O -> CD6168 + D-glucuronate + 2 H+  (cytosol)
   Genes: 656372.3.828_56.peg

60. Chloramphenicol 3-Glucuronide beta-glucuronidase (CHLPHNCL_GLC_GLCAASE)
   Chloramphenicol 3-Glucuronide + H2O -> Chloramphenicol + D-glucuronate  (cytosol)
   Genes: 656372.3.828_56.peg

61. Carboxycelecoxib Glucuronide beta-glucuronidase (CLCXB_C_GLC_GLCAASE)
   Carboxycelecoxib Glucuronide + H2O -> Carboxycelecoxib + D-glucuronate + H+  (cytosol)
   Genes: 656372.3.828_56.peg

62. Celecoxib Glucuronide beta-glucuronidase (CLCXB_GLC_GLCAASE)
   Celecoxib Glucuronide + H2O -> Celecoxib + D-glucuronate  (cytosol)
   Genes: 656372.3.828_56.peg

63. Clopidogrel Acyl-Beta-D-Glucuronide beta-glucuronidase (CLOBI_GLC_GLCAASE)
   Clopidogrel Acyl-Beta-D-Glucuronide + H2O -> Clopidogrel Carboxylic Acid + D-glucuronate  (cytosol)
   Genes: 656372.3.828_56.peg

64. cerivastatin-M1-glucuronide beta-glucuronidase (CVM1GLUC_GLCAASE)
   cerivastatin-M1-glucuronide + H2O -> cerivastatin-M1 + D-glucuronate  (cytosol)
   Genes: 656372.3.828_56.peg

65. cerivastatin-M23-glucuronide beta-glucuronidase (CVM23GLUC_GLCAASE)
   cerivastatin-M23-glucuronide + H2O -> cerivastatin-M23 + D-glucuronate  (cytosol)
   Genes: 656372.3.828_56.peg

66. Clonazepam Microbiota nitroreduction, periplasmatic (CZP_NRepp)
   Clonazepam [periplasm] + 3 H+ [cytosol] + 3 NADPH [cytosol] <-> 7-Aminoclonazepam [periplasm] + 2 H2O [cytosol] + 3 NADP+ [cytosol]

67. Deaminated Amiodarone Glucuronide (M14) beta-glucuronidase (DAA_GLC_GLCAASE)
   Deaminated Amiodarone Glucuronide (M14) + H2O -> Deaminated Amiodarone (M5) + D-glucuronate  (cytosol)
   Genes: 656372.3.828_56.peg

68. Diclofenac Acyl Glucuronide beta-glucuronidase (DCF_GLC_GLCAASE)
   Diclofenac Acyl Glucuronide + H2O -> Diclofenac + D-glucuronate + H+  (cytosol)
   Genes: 656372.3.828_56.peg

69. Di-N-Desethylamiodarone Glucuronide Conjugate (DDEA_Glc) beta-glucuronidase (DDEA_GLC_GLCAASE)
   Di-N-Desethylamiodarone Glucuronide Conjugate (DDEA_Glc) + H2O -> Di-N-Desethylamiodarone (DDEA) + D-glucuronate  (cytosol)
   Genes: 656372.3.828_56.peg

70. Desmethylastemozole Glucuronide beta-glucuronidase (DES_ASTZL_GLC_GLCAASE)
   Desmethylastemozole Glucuronide + H2O -> Desmethylastemizole + D-glucuronate  (cytosol)
   Genes: 656372.3.828_56.peg

71. Digoxin 16-Glucuronide beta-glucuronidase (DIGOXIN_GLC_GLCAASE)
   Digoxin 16-Glucuronide + H2O -> Digoxin + D-glucuronate + H+  (cytosol)
   Genes: 656372.3.828_56.peg

72. Deleobuvir Glucuronide beta-glucuronidase (DLB_GLC_GLCAASE)
   Deleobuvir Glucuronide + H2O -> Deleobuvir + D-glucuronate + 2 H+  (cytosol)
   Genes: 656372.3.828_56.peg

73. Donepezil Metabolite M11 beta-glucuronidase (DNPZ_M11_GLCAASE)
   Donepezil Metabolite M11 + H2O -> 6-O-Desmethyldonepezil + D-glucuronate  (cytosol)
   Genes: 656372.3.828_56.peg

74. Donepezil Metabolite M12 beta-glucuronidase (DNPZ_M12_GLCAASE)
   Donepezil Metabolite M12 + H2O -> 5-O-Desmethyl Donepezil + D-glucuronate  (cytosol)
   Genes: 656372.3.828_56.peg

75. Donepezil Metabolite M13 beta-glucuronidase (DNPZ_M13_GLCAASE)
   Donepezil Metabolite M13 + H2O -> Donepezil Metabolite M9 + D-glucuronate  (cytosol)
   Genes: 656372.3.828_56.peg

76. Donepezil Metabolite M14 beta-glucuronidase (DNPZ_M14_GLCAASE)
   Donepezil Metabolite M14 + H2O -> Donepezil Metabolite M9 + D-glucuronate  (cytosol)
   Genes: 656372.3.828_56.peg

77. Etravarine Dihydroxylated Glucuronide beta-glucuronidase (DOH_ETR_GLC_GLCAASE)
   Etravarine Dihydroxylated Glucuronide + H2O -> Etravarine Dihydroxylated (M4, M5, M6) + D-glucuronate + H+  (cytosol)
   Genes: 656372.3.828_56.peg

78. Dihydroxyvoriconazole Glucuronide beta-glucuronidase (DOH_VCZ_GLC_GLCAASE)
   Dihydroxyvoriconazole Glucuronide + H2O -> Dihydroxyvoriconazole + D-glucuronate + H+  (cytosol)
   Genes: 656372.3.828_56.peg

79. Dextrorphan O-Glucuronide beta-glucuronidase (DXO_GLC_GLCAASE)
   Dextrorphan O-Glucuronide + H2O -> Dextrorphan + D-glucuronate + H+  (cytosol)
   Genes: 656372.3.828_56.peg

80. Efavirenz Glucuronide beta-glucuronidase (EFV_GLC_GLCAASE)
   Efavirenz Glucuronide + H2O -> Efavirenz + D-glucuronate + H+  (cytosol)
   Genes: 656372.3.828_56.peg

81. Eltrombopag Glucuronide (M2) beta-glucuronidase (ELTR_GLC_GLCAASE)
   Eltrombopag Glucuronide (M2) + H2O -> Eltrombopag + D-glucuronate + H+  (cytosol)
   Genes: 656372.3.828_56.peg

82. Eltrombopag M4 (Glucuronide Conjugate) beta-glucuronidase (ELTR_M4_GLCAASE)
   Eltrombopag M4 (Glucuronide Conjugate) + H2O -> D-glucuronate + H+ + Sb_Y (Intermediate Of M4)  (cytosol)
   Genes: 656372.3.828_56.peg

83. Estradiol-17-glucuronide beta-glucuronidase (ESTRADIOLGLC_GLCAASE)
   17beta-estradiol 3-glucosiduronic acid + H2O -> Estradiol c + D-glucuronate + H+  (cytosol)
   Genes: 656372.3.828_56.peg

84. Estriol-16-glucuronide beta-glucuronidase (ESTRIOLGLC_GLCAASE)
   16-Glucuronide-estriol + H2O -> Estriol c + D-glucuronate + H+  (cytosol)
   Genes: 656372.3.828_56.peg

85. Estrone-3-glucuronide beta-glucuronidase (ESTRONEGLC_GLCAASE)
   estrone 3-glucosiduronic acid + H2O -> Estrone cytosol + D-glucuronate + H+  (cytosol)
   Genes: 656372.3.828_56.peg

86. Ezetimibe Glucuronide beta-glucuronidase (EZTMB_GLC_GLCAASE)
   Ezetimibe Glucuronide + H2O -> Ezetimibe + D-glucuronate  (cytosol)
   Genes: 656372.3.828_56.peg

87. Cytosine Deaminase (5-Fluorocytosine) (FCSND)
   5-Fluorocytosine + H2O + H+ -> 5-Fluorouracil + Ammonium  (cytosol)
   Genes: 656372.3.3157.peg

88. Cytosine Deaminase (5-Fluorocytosine), periplasmatic (FCSNDepp)
   5-Fluorocytosine + H2O + H+ -> 5-Fluorouracil + Ammonium  (periplasm)

89. fluvstatin-glucuronide beta-glucuronidase (FVSGLUC_GLCAASE)
   fluvstatin-glucuronide + H2O -> fluvastatin + D-glucuronate  (cytosol)
   Genes: 656372.3.828_56.peg

90. des-isopropyl-dihydro-fluvastatin-tetranor-glucuronide beta-glucuronidase (FVSTETGLU_GLCAASE)
   des-isopropyl-dihydro-fluvastatin-tetranor-glucuronide + H2O -> des-isopropyl-dihydro-fluvastatin-tetranor + D-glucuronate  (cytosol)
   Genes: 656372.3.828_56.peg

91. Galantamine Glucuronide beta-glucuronidase (GLTMN_GLC_GLCAASE)
   Galantamine Glucuronide + H2O -> D-glucuronate + Galantamine  (cytosol)
   Genes: 656372.3.828_56.peg

92. Gemfibrozil 1-O-Beta-Glucuronide beta-glucuronidase (GMFL_GLC_GLCAASE)
   Gemfibrozil 1-O-Beta-Glucuronide + H2O -> D-glucuronate + Gemfibrozil + H+  (cytosol)
   Genes: 656372.3.828_56.peg

93. M3 Glucuronide beta-glucuronidase (GMFL_MIII_GLC_GLCAASE)
   M3 Glucuronide + H2O -> D-glucuronate + Gemfibrozil M3 (Benzoic Acid Metabolite) + H+  (cytosol)
   Genes: 656372.3.828_56.peg

94. M2 Glucuronide beta-glucuronidase (GMFL_MII_GLC_GLCAASE)
   M2 Glucuronide + H2O -> D-glucuronate + Gemfibrozil M2 (Benzyl Alcohol Metabolite) + H+  (cytosol)
   Genes: 656372.3.828_56.peg

95. M1 Glucuronide beta-glucuronidase (GMFL_MI_GLC_GLCAASE)
   M1 Glucuronide + H2O -> D-glucuronate + Gemfibrozil M1 (4-Ring Hydroxylated Metabolite) + H+  (cytosol)
   Genes: 656372.3.828_56.peg

96. glucuronide-thiomethyl-acetaminophen conjugate beta-glucuronidase (GTACMP_GLCAASE)
   glucuronide-thiomethyl-acetaminophen conjugate + H2O -> D-glucuronate + thiomethyl-conjugate-acetaminophen  (cytosol)
   Genes: 656372.3.828_56.peg

97. H+/K+ Gastric/Non-Gastric P-ATPase And ABC ATPase, periplasmatic (HKtpp), EC 3.6.3.10, 3.6.3.12
   ATP [cytosol] + H2O [cytosol] + potassium [periplasm] -> ADP [cytosol] + H+ [periplasm] + potassium [cytosol] + phosphate [cytosol]

98. Hesperetin 3 7-Diglucuronide beta-glucuronidase (HST_37_DIGLC_GLCAASE)
   H2O + Hesperetin 3,7-Diglucuronide -> D-glucuronate + Hesperetin 7-O-Glucuronide (Aglycone Of Hesperidin)  (cytosol)
   Genes: 656372.3.828_56.peg

99. Hesperetin 7-O-Glucuronide (Aglycone Of Hesperidin) beta-glucuronidase (HST_7_GLC_GLCAASE)
   H2O + Hesperetin 7-O-Glucuronide (Aglycone Of Hesperidin) -> D-glucuronate + Hesperetin  (cytosol)
   Genes: 656372.3.828_56.peg

100. Hesperetin 3 7-Diglucuronide beta-glucuronidase (HST_37_DIGLC_GLCAASE2)
   H2O + Hesperetin 3,7-Diglucuronide -> D-glucuronate + Hesperetin 3-O-Glucuronide (Aglycone Of Hesperidin)  (cytosol)
   Genes: 656372.3.828_56.peg

101. Hesperetin 3-O-Glucuronide (Aglycone Of Hesperidin) beta-glucuronidase (HST_3_GLC_GLCAASE)
   H2O + Hesperetin 3-O-Glucuronide (Aglycone Of Hesperidin) -> D-glucuronate + Hesperetin  (cytosol)
   Genes: 656372.3.828_56.peg

102. Hesperetin 3-O-Glucuronide 7-Sulfate beta-glucuronidase (HST_3GLC_7S_GLCAASE)
   H2O + Hesperetin 3-O-Glucuronide 7-Sulfate -> D-glucuronate + H+ + Hesperetin 7-O-Sulfate  (cytosol)
   Genes: 656372.3.828_56.peg

103. Hesperetin 7-O-Glucuronide 3-Sulfate beta-glucuronidase (HST_7GLC_3S_GLCAASE)
   H2O + Hesperetin 7-O-Glucuronide 3-Sulfate -> D-glucuronate + H+ + Hesperetin 3-O-Sulfate  (cytosol)
   Genes: 656372.3.828_56.peg

104. ibuprofen acyl glucuronide beta-glucuronidase (IBUPGLUC_GLCAASE)
   H2O + ibuprofen acyl glucuronide -> D-glucuronate + H+ + ibuprofen-S  (cytosol)
   Genes: 656372.3.828_56.peg

105. Indomethacin Glucuronide beta-glucuronidase (IMN_GLC_GLCAASE)
   H2O + Indomethacin Glucuronide -> D-glucuronate + H+ + Indomethacin  (cytosol)
   Genes: 656372.3.828_56.peg

106. Indanyl Glucuronide M1 beta-glucuronidase (INV_M1_GLCAASE)
   H2O + Indanyl Glucuronide M1 -> D-glucuronate + H+ + Indinavir  (cytosol)
   Genes: 656372.3.828_56.peg

107. 5-aminosalicylic acid acetylation (ISNZDAc)
   Acetyl-CoA + Isoniazid <-> N-Acetylisoniazid + CoA  (cytosol)
   Genes: 656372.3.697_48.peg

108. Isosorbide 5-Mononitrate 2-Beta-D-Glucuronide beta-glucuronidase (ISOSORBIDE_5MN_GLC_GLCAASE)
   H2O + Isosorbide 5-Mononitrate 2-Beta-D-Glucuronide -> D-glucuronate + Isosorbide 5-Mononitrate  (cytosol)
   Genes: 656372.3.828_56.peg

109. Ketoprofen Glucuronide beta-glucuronidase (KPROFEN_GLC_GLCAASE)
   H2O + Ketoprofen Glucuronide -> D-glucuronate + H+ + Ketoprofen (2-(3-Benzoylphenyl)Propionic Acid)  (cytosol)
   Genes: 656372.3.828_56.peg

110. Losartan-N1-glucuronide beta-glucuronidase (LSTN1GLUC_GLCAASE)
   H2O + Losartan-N1-glucuronide -> D-glucuronate + H+ + Losartan  (cytosol)
   Genes: 656372.3.828_56.peg

111. Losartan-M4 (glucuronide derivative) beta-glucuronidase (LSTNM4_GLCAASE)
   H2O + Losartan-M4 (glucuronide derivative) -> D-glucuronate + H+ + Losartan-E3174/ losartan-M6  (cytosol)
   Genes: 656372.3.828_56.peg

112. Losartan-N2-glucuronide / Losartan-M7 beta-glucuronidase (LSTNM7_GLCAASE)
   H2O + Losartan-N2-glucuronide / Losartan-M7 -> D-glucuronate + H+ + Losartan  (cytosol)
   Genes: 656372.3.828_56.peg

113. Midazolam-glucuronide beta-glucuronidase (MDZGLC_GLCAASE)
   H2O + Midazolam-Glucuronide -> D-glucuronate + H+ + Midazolam  (cytosol)
   Genes: 656372.3.828_56.peg

114. Midazolam Glucuronide beta-glucuronidase (MDZ_GLC_GLCAASE)
   H2O + Midazolam Glucuronide -> D-glucuronate + Midazolam  (cytosol)
   Genes: 656372.3.828_56.peg

115. Misonidazole Glucuronide beta-glucuronidase (MISO_GLC_GLCAASE)
   H2O + Misonidazole Glucuronide -> D-glucuronate + Misonidazole  (cytosol)
   Genes: 656372.3.828_56.peg

116. Morphine 3-Glucuronide beta-glucuronidase (MRPHN_3GLC_GLCAASE)
   H2O + Morphine 3-Glucuronide -> D-glucuronate + H+ + Morphine  (cytosol)
   Genes: 656372.3.828_56.peg

117. Morphine 6-Glucuronide beta-glucuronidase (MRPHN_6GLC_GLCAASE)
   H2O + Morphine 6-Glucuronide -> D-glucuronate + H+ + Morphine  (cytosol)
   Genes: 656372.3.828_56.peg

118. Metronidazole Beta-D-Glucuronide beta-glucuronidase (MTZ_GLC_GLCAASE)
   H2O + Metronidazole Beta-D-Glucuronide -> D-glucuronate + Metronidazole  (cytosol)
   Genes: 656372.3.828_56.peg

119. Nisoldipine (M5) Glucuronide beta-glucuronidase (NSLDP_M5_GLC_GLCAASE)
   H2O + Nisoldipine (M5) Glucuronide -> D-glucuronate + H+ + Nisoldipine (M5)  (cytosol)
   Genes: 656372.3.828_56.peg

120. Norverapamil Glucuronide beta-glucuronidase (NVERP_GLC_GLCAASE)
   H2O + H+ + Norverapamil Glucuronide -> D-glucuronate + Norverapamil  (cytosol)
   Genes: 656372.3.828_56.peg

121. beta-glucuronidase reaction product export Norverapamil, periplasmatic (NVERPtepp)
   Norverapamil [cytosol] -> Norverapamil [periplasm]

122. Nitrazepam Microbiota nitroreduction, periplasmatic (NZP_NRepp)
   3 H+ [periplasm] + 3 NADPH [cytosol] + Nitrazepam, Benzalin, Neozepam [periplasm] <-> 7-Amino Nitrozepam [periplasm] + 2 H2O [periplasm] + 3 NADP+ [cytosol]

123. N-Hydroxylated Phenacetin Glucuronide beta-glucuronidase (N_OH_PHTN_GLC_GLCAASE)
   N-Hydroxylated Phenacetin Glucuronide + H2O -> N-Hydroxylated Phenacetin + D-glucuronate  (cytosol)
   Genes: 656372.3.828_56.peg

124. O-Desmethylepigalantamine Glucuronide beta-glucuronidase (ODSM_EGLTMN_GLC_GLCAASE)
   H2O + O-Desmethylepigalantamine Glucuronide -> D-glucuronate + O-Desmethylepigalantamine  (cytosol)
   Genes: 656372.3.828_56.peg

125. O-Desmethylgalantamine Glucuronide beta-glucuronidase (ODSM_GLTMN_GLC_GLCAASE)
   H2O + O-Desmethylgalantamine Glucuronide -> D-glucuronate + O-Desmethylgalantamine  (cytosol)
   Genes: 656372.3.828_56.peg

126. Etravarine Monohydroxylated Glucuronide (M7) beta-glucuronidase (OH_ETR_GLC_GLCAASE)
   H2O + Etravarine Monohydroxylated Glucuronide (M7) -> D-glucuronate + H+ + Etravarine Monohydroxylated (M1, M2, M3)  (cytosol)
   Genes: 656372.3.828_56.peg

127. Phenobarbital O-Glucuronide beta-glucuronidase (OH_PBL_GLC_GLCAASE)
   H2O + Phenobarbital O-Glucuronide -> D-glucuronate + P-Hydroxyphenobarbital  (cytosol)
   Genes: 656372.3.828_56.peg

128. 3-(3-Hydroxyphenyl)Propionate Glucuronide beta-glucuronidase (PHPPA_GLC_GLCAASE)
   H2O + 3-(3-Hydroxyphenyl)Propionate Glucuronide -> D-glucuronate + p-hydroxyphenylpropionic acid  (cytosol)
   Genes: 656372.3.828_56.peg

129. Phenacetin Glucuronide beta-glucuronidase (PHTN_GLC_GLCAASE)
   H2O + Phenacetin Glucuronide -> N-Hydroxylated Phenacetin + D-glucuronate  (cytosol)
   Genes: 656372.3.828_56.peg

130. Probenecid Acyl Beta-D-Glucuronide beta-glucuronidase (PROB_GLC_GLCAASE)
   H2O + Probenecid Acyl Beta-D-Glucuronide -> D-glucuronate + H+ + Probenecid  (cytosol)
   Genes: 656372.3.828_56.peg

131. Prontosil Glucuronide beta-glucuronidase (PRONT_GLC_GLCAASE)
   H2O + Prontosil Glucuronide -> D-glucuronate + Prontosil  (cytosol)
   Genes: 656372.3.828_56.peg

132. Propranolol Glucuronide beta-glucuronidase (PROPL_GLC_GLCAASE)
   H2O + Propranolol Glucuronide -> D-glucuronate + Propranolol  (cytosol)
   Genes: 656372.3.828_56.peg

133. Paroxetine Mii Glucuronide beta-glucuronidase (PRX_MII_GLC_GLCAASE)
   H2O + Paroxetine Mii Glucuronide -> D-glucuronate + H+ + Paroxetine Mii  (cytosol)
   Genes: 656372.3.828_56.peg

134. Paroxetine Mi Glucuronide beta-glucuronidase (PRX_MI_GLC_GLCAASE)
   H2O + Paroxetine Mi Glucuronide -> D-glucuronate + H+ + Paroxetine Mi  (cytosol)
   Genes: 656372.3.828_56.peg

135. pitavastatin-glucuronide beta-glucuronidase (PTVSTGLUC_GLCAASE)
   2 H2O + pitavastatin-glucuronide -> 2 D-glucuronate + 2 H+ + pitavastatin  (cytosol)
   Genes: 656372.3.828_56.peg

136. pravastatin glucuronide beta-glucuronidase (PVSGLUC_GLCAASE)
   H2O + pravastatin glucuronide -> D-glucuronate + pravastatin  (cytosol)
   Genes: 656372.3.828_56.peg

137. Lactam N-Glucuronide Of R406 beta-glucuronidase (R406_GLC_GLCAASE)
   H2O + Lactam N-Glucuronide Of R406 -> D-glucuronate + H+ + R406  (cytosol)
   Genes: 656372.3.828_56.peg

138. Glucuronide R529 beta-glucuronidase (R529_GLC_GLCAASE)
   H2O + Glucuronide R529 -> D-glucuronate + H+ + R529  (cytosol)
   Genes: 656372.3.828_56.peg

139. Regorafenib-glucuronide beta-glucuronidase (REGFNB_GLC_GLCAASE)
   H2O + regorafenib-N-ß-glucuronide -> D-glucuronate + H+ + Regorafenib  (cytosol)
   Genes: 656372.3.828_56.peg

140. Repaglinide Acyl-Beta-D-Glucuronide beta-glucuronidase (REP_GLC_GLCAASE)
   H2O + Repaglinide Acyl-Beta-D-Glucuronide -> D-glucuronate + H+ + Repaglinide  (cytosol)
   Genes: 656372.3.828_56.peg

141. SKF 104557 Carbamyl Glucuronide beta-glucuronidase (RPN_104557_CB_GLC_GLCAASE)
   H2O + SKF 104557 Carbamyl Glucuronide -> CO2 + D-glucuronate + H+ + SKF 104557 (N-Despropyl Ropinirole)  (cytosol)
   Genes: 656372.3.828_56.peg

142. SKF 96990 Glucuronide beta-glucuronidase (RPN_96990_GLC_GLCAASE)
   H2O + SKF 96990 Glucuronide -> D-glucuronate + SKF 96990  (cytosol)
   Genes: 656372.3.828_56.peg

143. SKF 89124 Glucuronide beta-glucuronidase (RPN_OH_GLC_GLCAASE)
   H2O + SKF 89124 Glucuronide -> D-glucuronate + Hydroxy Ropinirole  (cytosol)
   Genes: 656372.3.828_56.peg

144. rosuvastatin-glucuronide beta-glucuronidase (RSVGLUC_GLCAASE)
   2 H2O + rosuvastatin-glucuronide -> 2 D-glucuronate + 2 H+ + rosuvastatin  (cytosol)
   Genes: 656372.3.828_56.peg

145. R-6-Hydroxywarfarin Glucuronate beta-glucuronidase (R_6OH_WARF_GLC_GLCAASE)
   R-6-Hydroxywarfarin Glucuronate + H2O -> R-6-Hydroxywarfarin + D-glucuronate + 2 H+  (cytosol)
   Genes: 656372.3.828_56.peg

146. R-7-Hydroxy Warfarin Glucuronate beta-glucuronidase (R_7OH_WARF_GLC_GLCAASE)
   R-7-Hydroxy Warfarin Glucuronate + H2O -> R-7-Hydroxywarfarin + D-glucuronate + 2 H+  (cytosol)
   Genes: 656372.3.828_56.peg

147. R-8-Hydroxywarfarin Glucuronate beta-glucuronidase (R_8OH_WARF_GLC_GLCAASE)
   R-8-Hydroxywarfarin Glucuronate + H2O -> R-8-Hydroxywarfarin + D-glucuronate + 2 H+  (cytosol)
   Genes: 656372.3.828_56.peg

148. SCH 488128 beta-glucuronidase (SCH_488128_GLCAASE)
   H2O + SCH 488128 -> Ezetimibe + D-glucuronate  (cytosol)
   Genes: 656372.3.828_56.peg

149. SCH 57871 Glucuronide beta-glucuronidase (SCH_57871_GLC_GLCAASE)
   H2O + SCH 57871 Glucuronide -> D-glucuronate + SCH 57871  (cytosol)
   Genes: 656372.3.828_56.peg

150. Selenate reductase (2-demethylmenaquinone), periplasmatic (SELRdmqpp)
   2-Demethylmenaquinol 8 [cytosol] + selenate [periplasm] -> 2-Demethylmenaquinone 8 [cytosol] + H2O [periplasm] + selenite [periplasm]

151. Selenate reductase (Menaquinol), periplasmatic (SELRmqpp)
   Menaquinol 8 [cytosol] + selenate [periplasm] -> H2O [periplasm] + Menaquinone 8 [cytosol] + selenite [periplasm]

152. Nw 1689 Acyl Glucuronide beta-glucuronidase (SFND_1689_GLC_GLCAASE)
   H2O + Nw 1689 Acyl Glucuronide -> D-glucuronate + H+ + Nw 1689 (N-Dealkylated Safinamide)  (cytosol)
   Genes: 656372.3.828_56.peg

153. Sulfathiazole Glucuronide beta-glucuronidase (SFTZ_GLC_GLCAASE)
   H2O + Sulfathiazole Glucuronide -> D-glucuronate + Sulfathiazole  (cytosol)
   Genes: 656372.3.828_56.peg

154. simvastatin-acyl-glucuronide beta-glucuronidase (SIMVGLUC_GLCAASE)
   H2O + simvastatin-acyl-glucuronide -> D-glucuronate + H+ + simvastatin dihydroxy acid form  (cytosol)
   Genes: 656372.3.828_56.peg

155. 2-Sulfamoylacetylphenol Glucuronide beta-glucuronidase (SMAP_GLC_GLCAASE)
   H2O + 2-Sulfamoylacetylphenol Glucuronide -> D-glucuronate + H+ + 2-Sulfamoylacetylphenol  (cytosol)
   Genes: 656372.3.828_56.peg

156. SN38 glucuronide beta-glucuronidase (SN38G_GLCAASE)
   H2O + SN38 glucuronide -> D-glucuronate + H+ + SN-38  (cytosol)
   Genes: 656372.3.828_56.peg

157. Sulfinpyrazone Glucuronide beta-glucuronidase (SPZ_GLC_GLCAASE)
   H2O + Sulfinpyrazone Glucuronide -> D-glucuronate + Sulfinpyrazone  (cytosol)
   Genes: 656372.3.828_56.peg

158. Sulfinpyrazone Sulfone Glucuronide beta-glucuronidase (SPZ_SFN_GLC_GLCAASE)
   H2O + Sulfinpyrazone Sulfone Glucuronide -> D-glucuronate + Sulfinpyrazone Sulfone  (cytosol)
   Genes: 656372.3.828_56.peg

159. Sitagliptin M3 (Ether Glucuronide Conjugate Of A Hydroxylated Derivative) beta-glucuronidase (STG_M3_GLCAASE)
   H2O + Sitagliptin M3 (Ether Glucuronide Conjugate Of A Hydroxylated Derivative) -> D-glucuronate + Sitagliptin  (cytosol)
   Genes: 656372.3.828_56.peg

160. Sitagliptin M4 (N-Carbomyl Glucuronide Conjugate) beta-glucuronidase (STG_M4_GLCAASE)
   H2O + H+ + Sitagliptin M4 (N-Carbomyl Glucuronide Conjugate) -> CO2 + D-glucuronate + Sitagliptin  (cytosol)
   Genes: 656372.3.828_56.peg

161. S-4-Hydroxywarfarin Glucuronate beta-glucuronidase (S_4OH_WARF_GLC_GLCAASE)
   S-4-Hydroxywarfarin Glucuronate + H2O -> S-4-Hydroxywarfarin + D-glucuronate + 2 H+  (cytosol)
   Genes: 656372.3.828_56.peg

162. S-6-Hydroxywarfarin Glucuronate beta-glucuronidase (S_6OH_WARF_GLC_GLCAASE)
   S-6-Hydroxywarfarin Glucuronate + H2O -> S-6-Hydroxywarfarin + D-glucuronate + 2 H+  (cytosol)
   Genes: 656372.3.828_56.peg

163. N-(2-Methyl-3-Chlorophenyl)-Anthranilic Acid beta-glucuronidase (TAT_GLCAASE)
   H2O + N-(2-Methyl-3-Chlorophenyl)-Anthranilic Acid -> D-glucuronate + H+ + Tolfenamic Acid  (cytosol)
   Genes: 656372.3.828_56.peg

164. Troglitazone Glucuronide beta-glucuronidase (TGZ_GLC_GLCAASE)
   H2O + Troglitazone Glucuronide -> D-glucuronate + Troglitazone  (cytosol)
   Genes: 656372.3.828_56.peg

165. NAD(P) transhydrogenase, periplasmatic (THD2pp), EC 1.6.1.1
   2 H+ [periplasm] + NADH [cytosol] + NADP+ [cytosol] -> 2 H+ [cytosol] + NAD+ [cytosol] + NADPH [cytosol]

166. N-(2-Hydroxymethyl-3-Chlorophenyl)-Anthranilic Acid beta-glucuronidase (TLF_A_M1_GLCAASE)
   H2O + N-(2-Hydroxymethyl-3-Chlorophenyl)-Anthranilic Acid -> D-glucuronate + H+ + Tolfenamic Acid 2  (cytosol)
   Genes: 656372.3.828_56.peg

167. N-(2-Hydroxymethyl-3-Chloro-4-Hydroxyphenyl)-Anthranilic Acid beta-glucuronidase (TLF_A_M2_GLCAASE)
   H2O + N-(2-Hydroxymethyl-3-Chloro-4-Hydroxyphenyl)-Anthranilic Acid -> D-glucuronate + H+ + Tolfenamic Acid 2A  (cytosol)
   Genes: 656372.3.828_56.peg

168. N-(2-Formyl-3-Chlorophenyl) Anthranilic Acid beta-glucuronidase (TLF_A_M3_GLCAASE)
   H2O + N-(2-Formyl-3-Chlorophenyl) Anthranilic Acid -> D-glucuronate + H+ + Tolfenamic Acid 3  (cytosol)
   Genes: 656372.3.828_56.peg

169. Tolfenamic Acid M4A beta-glucuronidase (TLF_A_M4A_GLCAASE)
   H2O + Tolfenamic Acid M4A -> D-glucuronate + H+ + Tolfenamic Acid 1A  (cytosol)
   Genes: 656372.3.828_56.peg

170. N-(2-Methyl-3- Chloro-4-Hydroxyphenyl)-Anthranilic Acid beta-glucuronidase (TLF_A_M4_GLCAASE)
   H2O + N-(2-Methyl-3- Chloro-4-Hydroxyphenyl)-Anthranilic Acid -> D-glucuronate + H+ + Tolfenamic Acid 1A  (cytosol)
   Genes: 656372.3.828_56.peg

171. Tolfenamic Acid M5A beta-glucuronidase (TLF_A_M5A_GLCAASE)
   H2O + Tolfenamic Acid M5A -> D-glucuronate + Tolfenamic Acid 1B  (cytosol)
   Genes: 656372.3.828_56.peg

172. Tolfenamic Acid M5B beta-glucuronidase (TLF_A_M5B_GLCAASE)
   H2O + Tolfenamic Acid M5B -> D-glucuronate + N-(2-Methyl-3-Chloro-5-Hydroxyphenyl)-Anthranilic Acid  (cytosol)
   Genes: 656372.3.828_56.peg

173. N-(2-Methyl-3-Chloro-5-Hydroxyphenyl)-Anthranilic Acid beta-glucuronidase (TLF_A_M5_GLCAASE)
   H2O + N-(2-Methyl-3-Chloro-5-Hydroxyphenyl)-Anthranilic Acid -> D-glucuronate + H+ + Tolfenamic Acid 1B  (cytosol)
   Genes: 656372.3.828_56.peg

174. N-(2-Carboxy-3-Chlorophenyl)-Anthranilic Acid beta-glucuronidase (TLF_A_M6_GLCAASE)
   H2O + N-(2-Carboxy-3-Chlorophenyl)-Anthranilic Acid -> D-glucuronate + H+ + Tolfenamic Acid 4  (cytosol)
   Genes: 656372.3.828_56.peg

175. N-(2-Methyl-3-Chloro-4-Metoxyphenyl)-Anthranilic Acid beta-glucuronidase (TLF_A_M9_GLCAASE)
   H2O + N-(2-Methyl-3-Chloro-4-Metoxyphenyl)-Anthranilic Acid -> D-glucuronate + H+ + Tolfenamic Acid 1X  (cytosol)
   Genes: 656372.3.828_56.peg

176. Telmisartan Glucuronide beta-glucuronidase (TLMS_GLC_GLCAASE)
   H2O + Telmisartan Glucuronide -> D-glucuronate + H+ + Telmisartan  (cytosol)
   Genes: 656372.3.828_56.peg

177. Tolcapone N-Acetyl Amino Glucuronide beta-glucuronidase (TOLCP_AC_GLC_GLCAASE)
   H2O + Tolcapone N-Acetyl Amino Glucuronide -> D-glucuronate + Tolcapone N-Acetyl Amino Metabolite  (cytosol)
   Genes: 656372.3.828_56.peg

178. Tolcapone Amine Glucuronide beta-glucuronidase (TOLCP_AM_GLC_GLCAASE)
   H2O + Tolcapone Amine Glucuronide -> D-glucuronate + Tolcapone Amine Derivative  (cytosol)
   Genes: 656372.3.828_56.peg

179. Tolcapone 3-Beta-D-Glucuronide beta-glucuronidase (TOLCP_GLC_GLCAASE)
   H2O + Tolcapone 3-Beta-D-Glucuronide -> D-glucuronate + Tolcapone  (cytosol)
   Genes: 656372.3.828_56.peg

180. Tempol 1-O-Glucuronide And 4-O-Glucoside beta-glucuronidase (TPNO_1GLC_4G_GLCAASE)
   H2O + Tempol 1-O-Glucuronide And 4-O-Glucoside -> D-glucuronate + H+ + Tempol 4-O-Glucoside  (cytosol)
   Genes: 656372.3.828_56.peg

181. Tempol 4-O-Glucuronide beta-glucuronidase (TPNO_4GLC_GLCAASE)
   H2O + Tempol 4-O-Glucuronide -> D-glucuronate + H+ + Tempol Hydroxylamine  (cytosol)
   Genes: 656372.3.828_56.peg

182. thiomethyl-sulphoxide-acetaminophen-glucuronide beta-glucuronidase (TSACMGLUC_GLCAASE)
   H2O + thiomethyl-sulphoxide-acetaminophen-glucuronide -> D-glucuronate + thiomethyl-sulphoxide-conjugate-acetaminophen  (cytosol)
   Genes: 656372.3.828_56.peg

183. Eltrombopag M3 (Glucuronide Conjugate) beta-glucuronidase (ELTR_M3_GLCAASE)
   2 S-Adenosyl-L-homocysteine + Eltrombopag M3 (Glucuronide Conjugate) + 4 H+ + 2 NADH -> 2 S-Adenosyl-L-methionine + D-glucuronate + 2 NAD+ + Sb-611855 (Intermediate Of M3)  (cytosol)
   Genes: 656372.3.828_56.peg

184. glucuronide-conjugate of 3-methoxy-acetaminophen beta-glucuronidase (GLC3MEACP_GLCAASE)
   S-Adenosyl-L-methionine + glucuronide-conjugate of 3-methoxy-acetaminophen + H2O -> 3-methoxy-acetaminophen + S-Adenosyl-L-homocysteine + D-glucuronate + H+  (cytosol)
   Genes: 656372.3.828_56.peg